F_prausnitzii_A2165 (cumbof/muODE): guanine and guanosine salvage
Organism: an organism or community that the file does not name
18 reactions and 4 genes.

1. Adenosine:phosphate alpha-D-ribosyltransferase (rxn01138_c0), EC 2.4.2.1
   Phosphate + Adenosine ⇌ Adenine + Ribose 1-phosphate  (cytosol)
   Genes: CP022479_1_2542

2. AMP:diphosphate phospho-D-ribosyltransferase (rxn00139_c0), EC 2.4.2.8
   PRPP + Adenine → PPi + H+ + AMP  (cytosol)
   Genes: CP022479_1_2792

3. Deoxyadenosine:orthophosphate ribosyltransferase (rxn01859_c0), EC 2.4.2.1
   Phosphate + Deoxyadenosine ⇌ Adenine + deoxyribose-1-phosphate  (cytosol)
   Genes: CP022479_1_2542

4. Deoxyguanosine:orthophosphate ribosyltransferase (rxn01446_c0), EC 2.4.2.2, 2.4.2.4
   Phosphate + Deoxyguanosine ⇌ Guanine + deoxyribose-1-phosphate  (cytosol)
   Genes: CP022479_1_2542 or CP022479_1_2549

5. GMP:diphosphate 5-phospho-alpha-D-ribosyltransferase (rxn00915_c0), EC 2.4.2.22
   PRPP + Guanine → PPi + H+ + GMP  (cytosol)
   Genes: CP022479_1_2792

6. guanosine:phosphate alpha-D-ribosyltransferase (rxn01548_c0), EC 2.4.2.1
   Phosphate + Guanosine ⇌ Ribose 1-phosphate + Guanine  (cytosol)
   Genes: CP022479_1_2542

7. inosine:phosphate alpha-D-ribosyltransferase (rxn01358_c0), EC 2.4.2.1
   Phosphate + Inosine ⇌ Ribose 1-phosphate + HYXN  (cytosol)
   Genes: CP022479_1_2542

8. IMP:diphosphate phospho-D-ribosyltransferase (rxn00836_c0), EC 2.4.2.8
   PRPP + HYXN → PPi + H+ + IMP  (cytosol)
   Genes: CP022479_1_2792

9. Deoxyinosine:orthophosphate ribosyltransferase (rxn01985_c0), EC 2.4.2.2, 2.4.2.4
   Phosphate + Deoxyinosine ⇌ HYXN + deoxyribose-1-phosphate  (cytosol)
   Genes: CP022479_1_2542 or CP022479_1_2549

10. deoxyuridine:orthophosphate 2-deoxy-D-ribosyltransferase (rxn01799_c0), EC 2.4.2.2, 2.4.2.4
   Phosphate + Deoxyuridine ⇌ Uracil + deoxyribose-1-phosphate  (cytosol)
   Genes: CP022479_1_2542 or CP022479_1_2549

11. purine-nucleoside:phosphate ribosyltransferase (rxn01684_c0), EC 2.4.2.1
   Phosphate + Nebularine ⇌ Ribose 1-phosphate + Purine  (cytosol)
   Genes: CP022479_1_2542

12. N-Ribosylnicotinamide:orthophosphate ribosyltransferase (rxn01646_c0), EC 2.4.2.1
   Phosphate + N-Ribosylnicotinamide → H+ + Ribose 1-phosphate + Nicotinamide  (cytosol)
   Genes: CP022479_1_2542

13. Nicotinate D-ribonucleoside:orthophosphate ribosyltransferase (rxn01647_c0), EC 2.4.2.1
   Phosphate + Nicotinate D-ribonucleoside → H+ + Ribose 1-phosphate + Niacin  (cytosol)
   Genes: CP022479_1_2542

14. Xanthosine:orthophosphate ribosyltransferase (rxn01649_c0), EC 2.4.2.1
   Phosphate + Xanthosine → Ribose 1-phosphate + XAN  (cytosol)
   Genes: CP022479_1_2542

15. XMP:pyrophosphate phosphoribosyltransferase (rxn01544_c0), EC 2.4.2.22
   PRPP + XAN → PPi + H+ + XMP  (cytosol)
   Genes: CP022479_1_1038 or CP022479_1_2792

16. 6-thioinosine 5'-monophosphate:diphosphate phospho-D-ribosyltransferase (rxn11765_c0), EC 2.4.2.8
   PRPP + Mercaptopurine ⇌ PPi + 6-Thioinosine 5'-monophosphate  (cytosol)
   Genes: CP022479_1_2792

17. 6-methylthiopurine 5'-monophosphate ribonucleotide:diphosphate phospho-D-ribosyltransferase (rxn11766_c0), EC 2.4.2.8
   PRPP + 6-Methylmercaptopurine → PPi + 6-Methylthioinosine-5'-monophosphate  (cytosol)
   Genes: CP022479_1_2792

18. 6-thioguanosine monophosphate:diphosphate phospho-D-ribosyltransferase (rxn11773_c0), EC 2.4.2.8
   PRPP + Thioguanine ⇌ PPi + 6-Thioguanosine monophosphate  (cytosol)
   Genes: CP022479_1_2792

Genes: CP022479_1_2792, CP022479_1_2542, CP022479_1_2549, CP022479_1_1038